# Pyrimidine metabolism - Mycobacteroides abscessus subsp. massiliense GO 06
KEGG pathway mmv00240
Organism: Mycobacteroides abscessus subsp. massiliense GO 06 (Prokaryotes > Bacteria > Actinomycetota > Mycobacteroides)
The steps and any description are KEGG's general ones. This genome's genes are matched to them by orthology.
Class: Metabolism > Nucleotide metabolism

Pyrimidine deoxyribonucleotide biosynthesis, UDP => dTTP (module M00938, complete in this genome):
(1) UDP => dUDP. dUDP + Thioredoxin disulfide + H2O <=> Thioredoxin + UDP (R02018, EC 1.17.4.1). Catalysed by ribonucleoside-diphosphate reductase alpha chain: MYCMA_1879; ribonucleoside-diphosphate reductase beta chain: MYCMA_1875, MYCMA_2228.
(2) dUDP <=> dUTP. ATP + dUDP <=> ADP + dUTP (R02331, EC 2.7.4.6). Catalysed by nucleoside-diphosphate kinase: MYCMA_10540.
(3) dUTP => dUMP. dUTP + H2O <=> dUMP + Diphosphate (R02100, EC 3.6.1.23). Catalysed by dUTP diphosphatase: MYCMA_1657.
(4) dUMP => dTMP. dUMP + 5,10-Methylenetetrahydrofolate <=> Dihydrofolate + dTMP (R02101, EC 2.1.1.45). Catalysed by thymidylate synthase: MYCMA_1696. Alternatively: 5,10-Methylenetetrahydrofolate + dUMP + NADPH + H+ <=> Tetrahydrofolate + dTMP + NADP+ (R06613, EC 2.1.1.148). Catalysed by thymidylate synthase (FAD): thyX (MYCMA_07200).
(5) dTMP => dTDP. ATP + dTMP <=> ADP + dTDP (R02094, EC 2.7.4.9). Catalysed by dTMP kinase: MYCMA_1972.
(6) dTDP <=> dTTP. ATP + dTDP <=> ADP + dTTP (R02093, EC 2.7.4.6). Catalysed by nucleoside-diphosphate kinase: MYCMA_10540.

Pyrimidine ribonucleotide biosynthesis, UMP => UDP/UTP,CDP/CTP (module M00052, complete in this genome):
(1) UMP <=> UDP. ATP + UMP <=> ADP + UDP (R00158, EC 2.7.4.22). Catalysed by uridylate kinase: MYCMA_1749.
(2) UDP <=> UTP. ATP + UDP <=> ADP + UTP (R00156, EC 2.7.4.6). Catalysed by nucleoside-diphosphate kinase: MYCMA_10540.
(3) UTP => CTP. ATP + UTP + Ammonia <=> ADP + Orthophosphate + CTP (R00571, EC 6.3.4.2). Catalysed by CTP synthase: MYCMA_1275. Alternatively: ATP + UTP + L-Glutamine + H2O <=> ADP + Orthophosphate + CTP + L-Glutamate (R00573, EC 6.3.4.2). Catalysed by CTP synthase: MYCMA_1275.
(4) CTP <=> CDP. ATP + CDP <=> ADP + CTP (R00570, EC 2.7.4.6). Catalysed by nucleoside-diphosphate kinase: MYCMA_10540.

Deoxyribonucleotide biosynthesis, ADP/GDP/CDP/UDP => dATP/dGTP/dCTP/dUTP (module M00053, complete in this genome):
(1) ADP => dADP. dADP + Thioredoxin disulfide + H2O <=> Thioredoxin + ADP (R02017, EC 1.17.4.1). Catalysed by ribonucleoside-diphosphate reductase alpha chain: MYCMA_1879; ribonucleoside-diphosphate reductase beta chain: MYCMA_1875, MYCMA_2228.
(2) dADP => dATP. ATP + dADP <=> ADP + dATP (R01137, EC 2.7.4.6). Catalysed by nucleoside-diphosphate kinase: MYCMA_10540.
(3) New starting compound: GDP => dGDP. dGDP + Thioredoxin disulfide + H2O <=> GDP + Thioredoxin (R02019, EC 1.17.4.1). Catalysed by ribonucleoside-diphosphate reductase alpha chain: MYCMA_1879; ribonucleoside-diphosphate reductase beta chain: MYCMA_1875, MYCMA_2228.
(4) dGDP => dGTP. ATP + dGDP <=> ADP + dGTP (R01857, EC 2.7.4.6). Catalysed by nucleoside-diphosphate kinase: MYCMA_10540.
(5) New starting compound: CDP => dCDP. dCDP + Thioredoxin disulfide + H2O <=> Thioredoxin + CDP (R02024, EC 1.17.4.1). Catalysed by ribonucleoside-diphosphate reductase alpha chain: MYCMA_1879; ribonucleoside-diphosphate reductase beta chain: MYCMA_1875, MYCMA_2228.
(6) dCDP <=> dCTP. ATP + dCDP <=> ADP + dCTP (R02326, EC 2.7.4.6). Catalysed by nucleoside-diphosphate kinase: MYCMA_10540.
(7) New starting compound: UDP => dUDP. Reaction R02018 (MYCMA_1879, MYCMA_1875, MYCMA_2228), as in step 1 of module M00938.
(8) dUDP <=> dUTP. Reaction R02331 (MYCMA_10540), as in step 2 of module M00938.

De novo pyrimidine biosynthesis, glutamine (+ PRPP) => UMP (module M00051, partly present):
(1) L-Glutamine => Carbamoyl phosphate. 2 ATP + L-Glutamine + HCO3- + H2O <=> 2 ADP + Orthophosphate + L-Glutamate + Carbamoyl phosphate (R00575, EC 6.3.5.5). Catalysed by carbamoyl-phosphate synthase large subunit: MYCMA_1556; carbamoyl-phosphate synthase small subunit: MYCMA_1557.
(2) Carbamoyl phosphate => N-Carbamoyl-L-aspartate. Carbamoyl phosphate + L-Aspartate <=> Orthophosphate + N-Carbamoyl-L-aspartate (R01397, EC 2.1.3.2). Catalysed by aspartate carbamoyltransferase catalytic subunit: MYCMA_1559.
(3) N-Carbamoyl-L-aspartate <=> (S)-Dihydroorotate. (S)-Dihydroorotate + H2O <=> N-Carbamoyl-L-aspartate (R01993, EC 3.5.2.3). Catalysed by dihydroorotase: pyrC (MYCMA_1558).
(4) (S)-Dihydroorotate <=> Orotate. (S)-Dihydroorotate + Quinone <=> Orotate + Hydroquinone (R01868, EC 1.3.5.2). Catalysed by dihydroorotate dehydrogenase: MYCMA_1101.
(5) Orotate + 5-Phospho-alpha-D-ribose 1-diphosphate <=> Orotidine 5'-phosphate. Orotidine 5'-phosphate + Diphosphate <=> Orotate + 5-Phospho-alpha-D-ribose 1-diphosphate (R01870, EC 2.4.2.10). Catalysed by orotate phosphoribosyltransferase: MYCMA_2369.
(6) Orotidine 5'-phosphate => UMP. Orotidine 5'-phosphate <=> UMP + CO2 (R00965, EC 4.1.1.23). Catalysed by orotidine-5'-phosphate decarboxylase: MYCMA_1555.

Pyrimidine degradation, uracil => beta-alanine, thymine => 3-aminoisobutanoate (module M00046, partly present):
(1) Uracil <=> 5,6-Dihydrouracil. Reaction R00978 or R00977. No gene is listed for this step.
(2) 5,6-Dihydrouracil <=> 3-Ureidopropionate. 5,6-Dihydrouracil + H2O <=> 3-Ureidopropionate (R02269, EC 3.5.2.2). Catalysed by dihydropyrimidinase: MYCMA_1549.
(3) 3-Ureidopropionate => beta-Alanine. 3-Ureidopropionate + H2O <=> beta-Alanine + CO2 + Ammonia (R00905, EC 3.5.1.6). Catalysed by beta-ureidopropionase: MYCMA_1550.
(4) New starting compound: Thymine <=> (R)-5,6-Dihydrothymine. Reaction R01415 or R11026. No gene is listed for this step.
(5) (R)-5,6-Dihydrothymine <=> (R)-3-Ureidoisobutyrate. (R)-5,6-Dihydrothymine + H2O <=> (R)-3-Ureidoisobutyrate (R03055, EC 3.5.2.2). Catalysed by dihydropyrimidinase: MYCMA_1549.
(6) (R)-3-Ureidoisobutyrate => (R)-3-Amino-2-methylpropanoate. (R)-3-Ureidoisobutyrate + H2O <=> (R)-3-Amino-2-methylpropanoate + CO2 + Ammonia (R04666, EC 3.5.1.6). Catalysed by beta-ureidopropionase: MYCMA_1550.

Further reactions:
  Uracil => UMP. UMP + Diphosphate <=> Uracil + 5-Phospho-alpha-D-ribose 1-diphosphate (R00966, EC 2.4.2.9). Catalysed by uracil phosphoribosyltransferase: MYCMA_2014; pyrimidine operon attenuation protein / uracil phosphoribosyltransferase: MYCMA_1560.
  dUMP => dUDP. ATP + dUMP <=> ADP + dUDP (R02098, EC 2.7.4.9). Catalysed by dTMP kinase: MYCMA_1972.
  Deoxyuridine <=> Uracil. Deoxyuridine + Orthophosphate <=> Uracil + 2-Deoxy-D-ribose 1-phosphate (R02484, EC 2.4.2.4). Catalysed by thymidine phosphorylase: MYCMA_2017.
  Thymidine <=> Thymine + 2-Deoxy-D-ribose 1-phosphate. Thymidine + Orthophosphate <=> Thymine + 2-Deoxy-D-ribose 1-phosphate (R01570, EC 2.4.2.4). Catalysed by thymidine phosphorylase: MYCMA_2017.
  dTTP => dTMP. dTTP + H2O <=> dTMP + Diphosphate (R11323, EC 3.6.1.9, 3.6.1.-). Catalysed by nucleoside triphosphate diphosphatase: MYCMA_0615; nucleoside triphosphate pyrophosphatase: MYCMA_1994.
  UTP => UMP. UTP + H2O <=> UMP + Diphosphate (R00662, EC 3.6.1.9, 3.6.1.-). Catalysed by nucleoside triphosphate diphosphatase: MYCMA_0615; nucleoside triphosphate pyrophosphatase: MYCMA_1994.
  CTP => CMP. CTP + H2O <=> CMP + Diphosphate (R00515, EC 3.6.1.9, 3.6.1.-). Catalysed by nucleoside triphosphate diphosphatase: MYCMA_0615; nucleoside triphosphate pyrophosphatase: MYCMA_1994.
  CMP <=> CDP. ATP + CMP <=> ADP + CDP (R00512, EC 2.7.4.25). Catalysed by CMP/dCMP kinase: MYCMA_1282.
  dCMP <=> dCDP. ATP + dCMP <=> ADP + dCDP (R01665, EC 2.7.4.25). Catalysed by CMP/dCMP kinase: MYCMA_1282.
  2'-Deoxy-5-hydroxymethylcytidine-5'-diphosphate => 2'-Deoxy-5-hydroxymethylcytidine-5'-triphosphate. 2'-Deoxy-5-hydroxymethylcytidine-5'-diphosphate + ATP <=> 2'-Deoxy-5-hydroxymethylcytidine-5'-triphosphate + ADP (R00139, EC 2.7.4.6). Catalysed by nucleoside-diphosphate kinase: MYCMA_10540.
  Deoxycytidine => Deoxyuridine. Deoxycytidine + H2O <=> Deoxyuridine + Ammonia (R02485, EC 3.5.4.5). Catalysed by cytidine deaminase: MYCMA_2018.
  dCTP => dUTP. dCTP + H2O <=> dUTP + Ammonia (R02325, EC 3.5.4.13). Catalysed by dCTP deaminase: MYCMA_2387.
  Cytidine => Uridine. Cytidine + H2O <=> Uridine + Ammonia (R01878, EC 3.5.4.5). Catalysed by cytidine deaminase: MYCMA_2018.

Compounds on the reference map, across all species:
UDP; DNA; RNA; CMP; CTP; L-Glutamine; UTP; Urea; beta-Alanine; UMP; Uracil; CDP; 5-Phospho-alpha-D-ribose 1-diphosphate; Carbamoyl phosphate; Thymine; Thymidine; 3-Oxopropanoate; dCMP; Orotate; Uridine; (S)-Dihydroorotate; dTDP; dTMP; dUMP; Cytosine; Malonate; 5,6-Dihydrouracil; N-Carbamoyl-L-aspartate; dCTP; dTTP; dUTP; Cytidine; Deoxyuridine; 2-Deoxy-D-ribose 1-phosphate; dCDP; Barbiturate; Deoxycytidine; 3',5'-Cyclic CMP; 3-Hydroxypropanoate; Orotidine 5'-phosphate; Pseudouridine 5'-phosphate; (R)-3-Amino-2-methylpropanoate; dUDP; 3'-UMP; Carbamate; Pseudouridine; Methylmalonate; 2',3'-Cyclic CMP; 2',3'-Cyclic UMP; 5-Methylcytosine; 3-Ureidopropionate; 5-Hydroxymethyldeoxycytidylate; 5-Methylbarbiturate; 3'-CMP; P1,P4-Bis(5'-uridyl) tetraphosphate; 2'-Deoxy-5-hydroxymethylcytidine-5'-diphosphate; 2'-Deoxy-5-hydroxymethylcytidine-5'-triphosphate; 3-Oxo-3-ureidopropanoate; (Z)-3-Ureidoacrylate peracid; (Z)-3-Peroxyaminoacrylate; Aminoacrylate; Ureidoacrylate; 3-Oxo-3-ureidoisobutyrate; (R)-5,6-Dihydrothymine; (R)-3-Ureidoisobutyrate; 3',5'-Cyclic UMP

Modules complete in this genome:
  Pyrimidine ribonucleotide biosynthesis, UMP => UDP/UTP,CDP/CTP (M00052)
  Deoxyribonucleotide biosynthesis, ADP/GDP/CDP/UDP => dATP/dGTP/dCTP/dUTP (M00053)
  Pyrimidine deoxyribonucleotide biosynthesis, UDP => dTTP (M00938)

Related pathways:
  Pentose phosphate pathway; Arginine biosynthesis; Alanine, aspartate and glutamate metabolism; Valine, leucine and isoleucine degradation; beta-Alanine metabolism
